Pathway: Glycerophospholipid metabolism - Sporosarcina sp. Te-1
KEGG pathway spoo00564
Organism: Sporosarcina sp. Te-1 (Prokaryotes > Bacteria > Bacilli > Sporosarcina)
Genes are placed on KEGG's reference pathway by orthology. The organism may not use every step.
Class: Metabolism > Lipid metabolism

[Phosphatidylethanolamine (PE) biosynthesis, PA => PS => PE (module M00093, complete in this genome)]
Step 1: Phosphatidate => CDP-diacylglycerol. CTP + Phosphatidate <=> Diphosphate + CDP-diacylglycerol (R01799, EC 2.7.7.41). Catalysed by phosphatidate cytidylyltransferase: J3U78_05610.
Step 2: CDP-diacylglycerol => Phosphatidylserine. CDP-diacylglycerol + L-Serine <=> CMP + Phosphatidylserine (R01800, EC 2.7.8.8). Catalysed by CDP-diacylglycerol---serine O-phosphatidyltransferase: pssA (J3U78_01020).
Step 3: Phosphatidylserine => Phosphatidylethanolamine. Phosphatidylserine <=> Phosphatidylethanolamine + CO2 (R02055, EC 4.1.1.65). Catalysed by phosphatidylserine decarboxylase: psd (J3U78_01015).

[Further reactions]
* 1,2-Diacyl-sn-glycerol => Phosphatidate. ATP + 1,2-Diacyl-sn-glycerol <=> ADP + Phosphatidate (R02240, EC 2.7.1.107). Catalysed by diacylglycerol kinase (ATP): J3U78_09940.
* sn-Glycero-3-phosphocholine => sn-Glycerol 3-phosphate + Choline. sn-Glycero-3-phosphocholine + H2O <=> Choline + sn-Glycerol 3-phosphate (R01030, EC 3.1.4.46). Catalysed by glycerophosphoryl diester phosphodiesterase: J3U78_02455, J3U78_06330, J3U78_09340, J3U78_12820, J3U78_20650, J3U78_20860, J3U78_21650.
* sn-Glycerol 3-phosphate <=> Glycerone phosphate. sn-Glycerol 3-phosphate + NAD+ <=> Glycerone phosphate + NADH + H+ (R00842, EC 1.1.1.94). Catalysed by glycerol-3-phosphate dehydrogenase (NAD(P)+): J3U78_05030.
* 1-Acyl-sn-glycerol 3-phosphate => Phosphatidate. Phosphatidate + CoA <=> 1-Acyl-sn-glycerol 3-phosphate + Acyl-CoA (R02241, EC 2.3.1.51). Catalysed by 1-acyl-sn-glycerol-3-phosphate acyltransferase: J3U78_03205, J3U78_05045.
* sn-Glycerol 1-phosphate => Heptaprenylglyceryl phosphate. sn-Glycerol 1-phosphate + all-trans-Heptaprenyl diphosphate <=> Heptaprenylglyceryl phosphate + Diphosphate (R12699, EC 2.5.1.-). Catalysed by heptaprenylglyceryl phosphate synthase: J3U78_09980.
* Heptaprenylglycerol => Diacetylheptaprenylglycerol. Heptaprenylglycerol + 2 Acetyl-CoA <=> Diacetylheptaprenylglycerol + 2 CoA (R12701, EC 2.3.1.-). Catalysed by heptaprenylglycerol acetyltransferase: J3U78_08680.
* sn-Glycerol 3-phosphate <=> Glycerone phosphate. sn-Glycerol 3-phosphate + NADP+ <=> Glycerone phosphate + NADPH + H+ (R00844, EC 1.1.1.94). Catalysed by glycerol-3-phosphate dehydrogenase (NAD(P)+): J3U78_05030.
* sn-Glycerol 3-phosphate <=> Glycerone phosphate. sn-Glycerol 3-phosphate + FAD <=> Glycerone phosphate + FADH2 (R00848, EC 1.1.5.3). Catalysed by glycerol-3-phosphate dehydrogenase: J3U78_05380, J3U78_19160.
* sn-Glycerol 3-phosphate => 1-Acyl-sn-glycerol 3-phosphate. Acyl phosphate + sn-Glycerol 3-phosphate <=> 1-Acyl-sn-glycerol 3-phosphate + Orthophosphate (R12241, EC 2.3.1.275). Catalysed by acyl phosphate:glycerol-3-phosphate acyltransferase: plsY (J3U78_04280), J3U78_16770.
* Ethanolamine <=> Acetaldehyde. Ethanolamine <=> Acetaldehyde + Ammonia (R00749, EC 4.3.1.7). Catalysed by ethanolamine ammonia-lyase large subunit: J3U78_17310; ethanolamine ammonia-lyase small subunit: eutC (J3U78_17315); ethanolamine utilization protein EutA: J3U78_17305.
* sn-Glycero-3-phosphoethanolamine => Ethanolamine + sn-Glycerol 3-phosphate. sn-Glycero-3-phosphoethanolamine + H2O <=> Ethanolamine + sn-Glycerol 3-phosphate (R01470, EC 3.1.4.46). Catalysed by glycerophosphoryl diester phosphodiesterase: J3U78_02455, J3U78_06330, J3U78_09340, J3U78_12820, J3U78_20650, J3U78_20860, J3U78_21650.
* CDP-diacylglycerol => Phosphatidylglycerophosphate. CDP-diacylglycerol + sn-Glycerol 3-phosphate <=> CMP + Phosphatidylglycerophosphate (R01801, EC 2.7.8.5). Catalysed by CDP-diacylglycerol---glycerol-3-phosphate 3-phosphatidyltransferase: pgsA (J3U78_05440).
* Phosphatidylglycerophosphate => Phosphatidylglycerol. Phosphatidylglycerophosphate + H2O <=> Phosphatidylglycerol + Orthophosphate (R02029, EC 3.1.3.27). Catalysed by phosphatidylglycerophosphatase: J3U78_01870.
* Phosphatidylglycerol => Cardiolipin. 2 Phosphatidylglycerol <=> Cardiolipin + Glycerol (R07390, EC 2.7.8.-). Catalysed by cardiolipin synthase A/B: cls (J3U78_12110).

[Other genes on the map]
* J3U78_07605: alpha/beta hydrolase [K01048; EC 3.1.1.5]

[Modules complete in this genome]
* Phosphatidylethanolamine (PE) biosynthesis, PA => PS => PE (M00093)
